Toluene degradation - Agrobacterium sp. 13-2099-1-2
KEGG pathway agrz00623
Organism: Agrobacterium sp. 13-2099-1-2 (Prokaryotes > Bacteria > Alphaproteobacteria > Agrobacterium)
Projected from a reference pathway through KEGG orthologs, so not all of it need apply to this organism.
Class: Metabolism > Xenobiotics biodegradation and metabolism

Reactions
4-Methylcatechol => 3-Methyl-cis,cis-hexadienedioate. 4-Methylcatechol + Oxygen <=> 3-Methyl-cis,cis-hexadienedioate (R05299, EC 1.13.11.1). Catalysed by catechol 1,2-dioxygenase: catA (A6U84_23315).
3-Methyl-cis,cis-hexadienedioate => 4-Methylmuconolactone. 4-Methylmuconolactone <=> 3-Methyl-cis,cis-hexadienedioate (R05300, EC 5.5.1.1). Catalysed by muconate cycloisomerase: A6U84_23305.
3-Methyl-cis,cis-hexadienedioate <=> 3-Methylmuconolactone (R09229, EC 5.5.1.1). Catalysed by muconate cycloisomerase: A6U84_23305.
2-Chloro-5-methylmaleylacetate => 5-Methylmaleylacetate. 2-Chloro-5-methylmaleylacetate + NADH + H+ <=> 5-Methylmaleylacetate + NAD+ + Hydrochloric acid (R09223, EC 1.3.1.32). Catalysed by maleylacetate reductase: A6U84_10360.
5-Methylmaleylacetate => 2-Methyl-3-oxoadipate. 5-Methylmaleylacetate + NADH + H+ <=> 2-Methyl-3-oxoadipate + NAD+ (R09224, EC 1.3.1.32). Catalysed by maleylacetate reductase: A6U84_10360.
